Biosynthesis of cofactors - Marinobacter sp. BSs20148 (part 1 of 2)
KEGG pathway mbs01240
Organism: Marinobacter sp. BSs20148 (Prokaryotes > Bacteria > other Gammaproteobacteria > Marinobacter)
Projected from a reference pathway through KEGG orthologs, so not all of it need apply to this organism.
Class: Pathway map

Heme biosynthesis, plants and bacteria, glutamate => heme (module M00121, complete in this genome):
1. L-Glutamate => L-Glutamyl-tRNA(Glu). tRNA(Glu) + L-Glutamate + ATP <=> L-Glutamyl-tRNA(Glu) + Diphosphate + AMP (R05578, EC 6.1.1.17). Catalysed by glutamyl-tRNA synthetase: gltX (MRBBS_2484).
2. L-Glutamyl-tRNA(Glu) => (S)-4-Amino-5-oxopentanoate. L-Glutamyl-tRNA(Glu) + NADPH + H+ <=> (S)-4-Amino-5-oxopentanoate + tRNA(Glu) + NADP+ (R04109, EC 1.2.1.70). Catalysed by glutamyl-tRNA reductase: hemA (MRBBS_0860).
3. (S)-4-Amino-5-oxopentanoate => 5-Aminolevulinate. 5-Aminolevulinate <=> (S)-4-Amino-5-oxopentanoate (R02272, EC 5.4.3.8). Catalysed by glutamate-1-semialdehyde 2,1-aminomutase: hemL (MRBBS_0584), mycA (MRBBS_1611).
4. 5-Aminolevulinate => Porphobilinogen. 2 5-Aminolevulinate <=> Porphobilinogen + 2 H2O (R00036, EC 4.2.1.24). Catalysed by porphobilinogen synthase: hemB (MRBBS_3578).
5. Porphobilinogen => Hydroxymethylbilane. 4 Porphobilinogen + H2O <=> Hydroxymethylbilane + 4 Ammonia (R00084, EC 2.5.1.61). Catalysed by hydroxymethylbilane synthase: hemC (MRBBS_0501).
6. Hydroxymethylbilane => Uroporphyrinogen III. Hydroxymethylbilane <=> Uroporphyrinogen III + H2O (R03165, EC 4.2.1.75). Catalysed by uroporphyrinogen-III synthase: hemD (MRBBS_0500).
7. Uroporphyrinogen III => Coproporphyrinogen III. Uroporphyrinogen III <=> Coproporphyrinogen III + 4 CO2 (R03197, EC 4.1.1.37). Catalysed by uroporphyrinogen decarboxylase: hemE (MRBBS_0702).
8. Coproporphyrinogen III => Protoporphyrinogen IX. Coproporphyrinogen III + Oxygen <=> Protoporphyrinogen IX + 2 CO2 + 2 H2O (R03220, EC 1.3.3.3). Catalysed by coproporphyrinogen III oxidase: hemF (MRBBS_0043). Alternatively: Coproporphyrinogen III + 2 S-Adenosyl-L-methionine <=> Protoporphyrinogen IX + 2 CO2 + 2 L-Methionine + 2 5'-Deoxyadenosine (R06895, EC 1.3.98.3). Catalysed by oxygen-independent coproporphyrinogen III oxidase: hemN (MRBBS_3145).
9. Protoporphyrinogen IX => Protoporphyrin. Protoporphyrinogen IX + 3 Acceptor <=> Protoporphyrin + 3 Reduced acceptor (R12605, EC 1.3.99.-). Catalysed by protoporphyrinogen IX oxidase: MRBBS_0587.
10. Protoporphyrin => Heme. Protoporphyrin + Fe2+ <=> Heme + 2 H+ (R00310, EC 4.98.1.1). Catalysed by protoporphyrin/coproporphyrin ferrochelatase: hemH (MRBBS_2083).

Cobalamin biosynthesis, cobyrinate a,c-diamide => cobalamin (module M00122, complete in this genome):
1. Cob(II)yrinate a,c diamide => Adenosyl cobyrinate a,c diamide. 2 ATP + 2 Cob(II)yrinate a,c diamide + [Reduced NADPH---hemoprotein reductase] <=> 2 Triphosphate + 2 Adenosyl cobyrinate a,c diamide + [Oxidized NADPH---hemoprotein reductase] (R12184, EC 2.5.1.17). Catalysed by cob(I)alamin adenosyltransferase: yvqK (MRBBS_1474); cob(I)alamin adenosyltransferase: cobO (MRBBS_0219).
2. Adenosyl cobyrinate a,c diamide => Adenosyl cobyrinate hexaamide. Adenosyl cobyrinate a,c diamide + 4 L-Glutamine + 4 ATP + 4 H2O <=> Adenosyl cobyrinate hexaamide + 4 L-Glutamate + 4 Orthophosphate + 4 ADP (R05225, EC 6.3.5.10). Catalysed by adenosylcobyric acid synthase: cobQ (MRBBS_0220).
3. Adenosyl cobyrinate hexaamide => Adenosyl cobinamide. ATP + Adenosyl cobyrinate hexaamide + (R)-1-Aminopropan-2-ol <=> ADP + Orthophosphate + Adenosyl cobinamide (R07302, EC 6.3.1.10). Catalysed by cobalamin biosynthesis protein CobC: cobC (MRBBS_0211); adenosylcobinamide-phosphate synthase: cobD (MRBBS_0210).
4. Adenosyl cobinamide => Adenosyl cobinamide phosphate. Adenosyl cobinamide + ATP <=> Adenosyl cobinamide phosphate + ADP (R05221, EC 2.7.1.156). Catalysed by adenosylcobinamide kinase / adenosylcobinamide-phosphate guanylyltransferase: cobP (MRBBS_0209). Alternatively: Adenosyl cobinamide + GTP <=> Adenosyl cobinamide phosphate + GDP (R06558, EC 2.7.1.156). Catalysed by adenosylcobinamide kinase / adenosylcobinamide-phosphate guanylyltransferase: cobP.
  Alternative to steps 3-4: Adenosyl cobyrinate hexaamide => Adenosyl cobinamide phosphate. Adenosyl cobyrinate hexaamide + D-1-Aminopropan-2-ol O-phosphate + ATP <=> Adenosyl cobinamide phosphate + ADP + Orthophosphate (R06529, EC 6.3.1.10). Catalysed by cobalamin biosynthesis protein CobC: cobC; adenosylcobinamide-phosphate synthase: cobD.
5. Adenosyl cobinamide phosphate => Adenosine-GDP-cobinamide. Adenosyl cobinamide phosphate + GTP <=> Adenosine-GDP-cobinamide + Diphosphate (R05222, EC 2.7.7.62). Catalysed by adenosylcobinamide kinase / adenosylcobinamide-phosphate guanylyltransferase: cobP.
6. New starting compound: Dimethylbenzimidazole => N1-(5-Phospho-alpha-D-ribosyl)-5,6-dimethylbenzimidazole. Nicotinate D-ribonucleotide + Dimethylbenzimidazole <=> Nicotinate + N1-(5-Phospho-alpha-D-ribosyl)-5,6-dimethylbenzimidazole + H+ (R04148, EC 2.4.2.21). Catalysed by nicotinate-nucleotide--dimethylbenzimidazole phosphoribosyltransferase: cobT (MRBBS_0208).
7. N1-(5-Phospho-alpha-D-ribosyl)-5,6-dimethylbenzimidazole => alpha-Ribazole. N1-(5-Phospho-alpha-D-ribosyl)-5,6-dimethylbenzimidazole + H2O <=> alpha-Ribazole + Orthophosphate (R04594, EC 3.1.3.73). Catalysed by alpha-ribazole phosphatase: MRBBS_0207.
8. Adenosine-GDP-cobinamide + alpha-Ribazole => Cobamide coenzyme. Cobamide coenzyme + GMP <=> Adenosine-GDP-cobinamide + alpha-Ribazole (R05223, EC 2.7.8.26). Catalysed by adenosylcobinamide-GDP ribazoletransferase: cobS (MRBBS_0243).

Pimeloyl-ACP biosynthesis, BioC-BioH pathway, malonyl-ACP => pimeloyl-ACP (module M00572, complete in this genome):
1. Malonyl-[acyl-carrier protein] => Malonyl-[acp] methyl ester. S-Adenosyl-L-methionine + Malonyl-[acyl-carrier protein] <=> S-Adenosyl-L-homocysteine + Malonyl-[acp] methyl ester (R09543, EC 2.1.1.197). Catalysed by malonyl-CoA O-methyltransferase: bioC (MRBBS_2737).
2. Malonyl-[acp] methyl ester => 3-Ketoglutaryl-[acp] methyl ester. Malonyl-[acp] methyl ester + Malonyl-[acyl-carrier protein] <=> 3-Ketoglutaryl-[acp] methyl ester + CO2 + Acyl-carrier protein (R10115, EC 2.3.1.41). Catalysed by 3-oxoacyl-[acyl-carrier-protein] synthase I: fabB (MRBBS_0831), fabB (MRBBS_3203).
3. 3-Ketoglutaryl-[acp] methyl ester => 3-Hydroxyglutaryl-[acp] methyl ester. 3-Ketoglutaryl-[acp] methyl ester + NADPH + H+ <=> 3-Hydroxyglutaryl-[acp] methyl ester + NADP+ (R10116, EC 1.1.1.100). Catalysed by 3-oxoacyl-[acyl-carrier protein] reductase: MRBBS_0959, fabG (MRBBS_0973), fabG (MRBBS_1362), fabG (MRBBS_2462), ymfI (MRBBS_2944), fabG (MRBBS_3737).
4. 3-Hydroxyglutaryl-[acp] methyl ester => Enoylglutaryl-[acp] methyl ester. 3-Hydroxyglutaryl-[acp] methyl ester <=> Enoylglutaryl-[acp] methyl ester + H2O (R10117, EC 4.2.1.59). Catalysed by 3-hydroxyacyl-[acyl-carrier-protein] dehydratase: fabZ (MRBBS_1165).
5. Enoylglutaryl-[acp] methyl ester => Glutaryl-[acp] methyl ester. Enoylglutaryl-[acp] methyl ester + NADPH + H+ <=> Glutaryl-[acp] methyl ester + NADP+ (R10118, EC 1.3.1.10). Catalysed by enoyl-[acyl-carrier protein] reductase I: fabI (MRBBS_2113).
6. Glutaryl-[acp] methyl ester => 3-Ketopimeloyl-[acp] methyl ester. Glutaryl-[acp] methyl ester + Malonyl-[acyl-carrier protein] <=> 3-Ketopimeloyl-[acp] methyl ester + CO2 + Acyl-carrier protein (R10119, EC 2.3.1.41). Catalysed by 3-oxoacyl-[acyl-carrier-protein] synthase I: fabB.
7. 3-Ketopimeloyl-[acp] methyl ester => 3-Hydroxypimeloyl-[acp] methyl ester. 3-Ketopimeloyl-[acp] methyl ester + NADPH + H+ <=> 3-Hydroxypimeloyl-[acp] methyl ester + NADP+ (R10120, EC 1.1.1.100). Catalysed by 3-oxoacyl-[acyl-carrier protein] reductase: MRBBS_0959, fabG, ymfI.
8. 3-Hydroxypimeloyl-[acp] methyl ester => Enoylpimeloyl-[acp] methyl ester. 3-Hydroxypimeloyl-[acp] methyl ester <=> Enoylpimeloyl-[acp] methyl ester + H2O (R10121, EC 4.2.1.59). Catalysed by 3-hydroxyacyl-[acyl-carrier-protein] dehydratase: fabZ.
9. Enoylpimeloyl-[acp] methyl ester => Pimeloyl-[acyl-carrier protein] methyl ester. Enoylpimeloyl-[acp] methyl ester + NADPH + H+ <=> Pimeloyl-[acyl-carrier protein] methyl ester + NADP+ (R10122, EC 1.3.1.10). Catalysed by enoyl-[acyl-carrier protein] reductase I: fabI.
10. Pimeloyl-[acyl-carrier protein] methyl ester => Pimeloyl-[acyl-carrier protein]. Pimeloyl-[acyl-carrier protein] methyl ester + H2O <=> Pimeloyl-[acyl-carrier protein] + Methanol (R09725, EC 3.1.1.85). Catalysed by pimeloyl-[acyl-carrier protein] methyl ester esterase: bioH (MRBBS_2739).

Ubiquinone biosynthesis, prokaryotes, chorismate (+ polyprenyl-PP) => ubiquinol (module M00117, complete in this genome):
1. Chorismate <=> 4-Hydroxybenzoate. 4-Hydroxybenzoate + Pyruvate <=> Chorismate (R01302, EC 4.1.3.40). Catalysed by chorismate lyase: ubiC (MRBBS_3590).
2. 4-Hydroxybenzoate + all-trans-Polyprenyl diphosphate => 4-Hydroxy-3-polyprenylbenzoate. all-trans-Polyprenyl diphosphate + 4-Hydroxybenzoate <=> 4-Hydroxy-3-polyprenylbenzoate + Diphosphate (R05000, EC 2.5.1.39). Catalysed by 4-hydroxybenzoate polyprenyltransferase: ubiA (MRBBS_3591).
3. 4-Hydroxy-3-polyprenylbenzoate => 2-Polyprenylphenol. 2-Polyprenylphenol + CO2 <=> 4-Hydroxy-3-polyprenylbenzoate (R04985, EC 4.1.1.98). Catalysed by 4-hydroxy-3-polyprenylbenzoate decarboxylase: ubiD (MRBBS_0496); flavin prenyltransferase: MRBBS_0817.
4. 2-Polyprenylphenol => 2-Polyprenyl-6-hydroxyphenol. 2-Polyprenylphenol + NADPH + H+ + Oxygen <=> 2-Polyprenyl-6-hydroxyphenol + NADP+ + H2O (R08768, EC 1.14.13.240). Catalysed by 2-polyprenylphenol 6-hydroxylase: visC (MRBBS_3468).
5. 2-Polyprenyl-6-hydroxyphenol => 2-Polyprenyl-6-methoxyphenol. 2-Polyprenyl-6-hydroxyphenol + S-Adenosyl-L-methionine <=> 2-Polyprenyl-6-methoxyphenol + S-Adenosyl-L-homocysteine (R08769, EC 2.1.1.222). Catalysed by 2-polyprenyl-6-hydroxyphenyl methylase / 3-demethylubiquinone-9 3-methyltransferase: ubiG (MRBBS_1391).
6. 2-Polyprenyl-6-methoxyphenol => 2-Methoxy-6-all-trans-polyprenyl-1,4-benzoquinol. 2-Polyprenyl-6-methoxyphenol + Oxygen <=> 2-Methoxy-6-all-trans-polyprenyl-1,4-benzoquinol + H2O (R12658, EC 1.14.13.-). Catalysed by 2-octaprenyl-6-methoxyphenol hydroxylase: ubiH (MRBBS_3469).
7. 2-Methoxy-6-all-trans-polyprenyl-1,4-benzoquinol => 5-Methoxy-2-methyl-3-(all-trans-polyprenyl)benzene-1,4-diol. S-Adenosyl-L-methionine + 2-Methoxy-6-all-trans-polyprenyl-1,4-benzoquinol <=> S-Adenosyl-L-homocysteine + 5-Methoxy-2-methyl-3-(all-trans-polyprenyl)benzene-1,4-diol (R09737, EC 2.1.1.201). Catalysed by demethylmenaquinone methyltransferase / 2-methoxy-6-polyprenyl-1,4-benzoquinol methylase: ubiE (MRBBS_3458).
8. 5-Methoxy-2-methyl-3-(all-trans-polyprenyl)benzene-1,4-diol => 3-Demethylubiquinol. 5-Methoxy-2-methyl-3-(all-trans-polyprenyl)benzene-1,4-diol + Reduced acceptor + Oxygen <=> 3-Demethylubiquinol + Acceptor + H2O (R12067, EC 1.14.99.60). Catalysed by 3-demethoxyubiquinol 3-hydroxylase: ubiF (MRBBS_3610); 3-demethoxyubiquinol 3-hydroxylase: coq7 (MRBBS_1254).
9. 3-Demethylubiquinol => Ubiquinol. S-Adenosyl-L-methionine + 3-Demethylubiquinol <=> S-Adenosyl-L-homocysteine + Ubiquinol (R12657, EC 2.1.1.64). Catalysed by 2-polyprenyl-6-hydroxyphenyl methylase / 3-demethylubiquinone-9 3-methyltransferase: ubiG.

Siroheme biosynthesis, glutamyl-tRNA => siroheme (module M00846, complete in this genome):
1. L-Glutamyl-tRNA(Glu) => (S)-4-Amino-5-oxopentanoate. Reaction R04109 (hemA), as in step 2 of module M00121.
2. (S)-4-Amino-5-oxopentanoate => 5-Aminolevulinate. Reaction R02272 (hemL, mycA), as in step 3 of module M00121.
3. 5-Aminolevulinate => Porphobilinogen. Reaction R00036 (hemB), as in step 4 of module M00121.
4. Porphobilinogen => Hydroxymethylbilane. Reaction R00084 (hemC), as in step 5 of module M00121.
5. Hydroxymethylbilane => Uroporphyrinogen III. Reaction R03165 (hemD), as in step 6 of module M00121.
6. Uroporphyrinogen III => Precorrin 2. 2 S-Adenosyl-L-methionine + Uroporphyrinogen III <=> 2 S-Adenosyl-L-homocysteine + Precorrin 2 (R03194, EC 2.1.1.107). Catalysed by uroporphyrin-III C-methyltransferase / precorrin-2 dehydrogenase / sirohydrochlorin ferrochelatase: cysG (MRBBS_1468); uroporphyrin-III C-methyltransferase: hemX (MRBBS_0499).
7. Precorrin 2 => Sirohydrochlorin. Precorrin 2 + NAD+ <=> Sirohydrochlorin + NADH + H+ (R03947, EC 1.3.1.76). Catalysed by uroporphyrin-III C-methyltransferase / precorrin-2 dehydrogenase / sirohydrochlorin ferrochelatase: cysG.
8. Sirohydrochlorin => Siroheme. Siroheme + 2 H+ <=> Fe2+ + Sirohydrochlorin (R02864, EC 4.99.1.4). Catalysed by uroporphyrin-III C-methyltransferase / precorrin-2 dehydrogenase / sirohydrochlorin ferrochelatase: cysG.

Ubiquinone biosynthesis, O2-independent, prokaryotes, chorismate (+ polyprenyl-PP) => ubiquinol (module M00989, complete in this genome):
1. Chorismate <=> 4-Hydroxybenzoate. Reaction R01302 (ubiC), as in step 1 of module M00117.
2. 4-Hydroxybenzoate + all-trans-Polyprenyl diphosphate => 4-Hydroxy-3-polyprenylbenzoate. Reaction R05000 (ubiA), as in step 2 of module M00117.
3. 4-Hydroxy-3-polyprenylbenzoate => 2-Polyprenylphenol. Reaction R04985 (ubiD, MRBBS_0817), as in step 3 of module M00117.
4. 2-Polyprenylphenol => 2-Polyprenyl-6-hydroxyphenol. 2-Polyprenylphenol + Prephenate + Acceptor <=> 2-Polyprenyl-6-hydroxyphenol + Phenylpyruvate + CO2 + Reduced acceptor (R13439, EC 1.97.1.15). Catalysed by 2-(all-trans-polyprenyl)phenol 6-hydroxylase (prephenate) UbiU: yhbU (MRBBS_3144); 2-(all-trans-polyprenyl)phenol 6-hydroxylase (prephenate) UbiV: yhbV (MRBBS_3143).
5. 2-Polyprenyl-6-hydroxyphenol => 2-Polyprenyl-6-methoxyphenol. Reaction R08769 (ubiG), as in step 5 of module M00117.
6. 2-Polyprenyl-6-methoxyphenol => 2-Methoxy-6-all-trans-polyprenyl-1,4-benzoquinol. 2-Polyprenyl-6-methoxyphenol + Prephenate + Acceptor <=> 2-Methoxy-6-all-trans-polyprenyl-1,4-benzoquinol + Phenylpyruvate + CO2 + Reduced acceptor (R13440, EC 1.97.1.15). Catalysed by 2-(all-trans-polyprenyl)phenol 6-hydroxylase (prephenate) UbiU: yhbU; 2-(all-trans-polyprenyl)phenol 6-hydroxylase (prephenate) UbiV: yhbV.
7. 2-Methoxy-6-all-trans-polyprenyl-1,4-benzoquinol => 5-Methoxy-2-methyl-3-(all-trans-polyprenyl)benzene-1,4-diol. Reaction R09737 (ubiE), as in step 7 of module M00117.
8. 5-Methoxy-2-methyl-3-(all-trans-polyprenyl)benzene-1,4-diol => 3-Demethylubiquinol. 5-Methoxy-2-methyl-3-(all-trans-polyprenyl)benzene-1,4-diol + Prephenate + Acceptor <=> 3-Demethylubiquinol + Phenylpyruvate + CO2 + Reduced acceptor (R13441, EC 1.97.1.15). Catalysed by 2-(all-trans-polyprenyl)phenol 6-hydroxylase (prephenate) UbiU: yhbU; 2-(all-trans-polyprenyl)phenol 6-hydroxylase (prephenate) UbiV: yhbV.
9. 3-Demethylubiquinol => Ubiquinol. Reaction R12657 (ubiG), as in step 9 of module M00117.

Pyridoxal phosphate biosynthesis, erythrose-4P => pyridoxal-P (module M00124, complete in this genome):
1. D-Erythrose 4-phosphate <=> 4-Phospho-D-erythronate. D-Erythrose 4-phosphate + NAD+ + H2O <=> 4-Phospho-D-erythronate + NADH + H+ (R01825, EC 1.2.1.72). Catalysed by D-erythrose 4-phosphate dehydrogenase: epd (MRBBS_3095).
2. 4-Phospho-D-erythronate <=> 2-Oxo-3-hydroxy-4-phosphobutanoate. 4-Phospho-D-erythronate + NAD+ <=> 2-Oxo-3-hydroxy-4-phosphobutanoate + NADH + H+ (R04210, EC 1.1.1.290). Catalysed by erythronate-4-phosphate dehydrogenase: pdxB (MRBBS_2386).
3. 2-Oxo-3-hydroxy-4-phosphobutanoate <=> O-Phospho-4-hydroxy-L-threonine. O-Phospho-4-hydroxy-L-threonine + 2-Oxoglutarate <=> 2-Oxo-3-hydroxy-4-phosphobutanoate + L-Glutamate (R05085, EC 2.6.1.52). Catalysed by phosphoserine aminotransferase: serC (MRBBS_1520).
4. O-Phospho-4-hydroxy-L-threonine => 2-Amino-3-oxo-4-phosphonooxybutyrate. O-Phospho-4-hydroxy-L-threonine + NAD+ <=> 2-Amino-3-oxo-4-phosphonooxybutyrate + NADH + H+ (R05681, EC 1.1.1.262). Catalysed by 4-hydroxythreonine-4-phosphate dehydrogenase: pdxA (MRBBS_3528).
5. 2-Amino-3-oxo-4-phosphonooxybutyrate => 3-Amino-2-oxopropyl phosphate. 2-Amino-3-oxo-4-phosphonooxybutyrate <=> 3-Amino-2-oxopropyl phosphate + CO2 (R07406, EC 1.1.1.262). Catalysed by 4-hydroxythreonine-4-phosphate dehydrogenase: pdxA.
6. 3-Amino-2-oxopropyl phosphate => Pyridoxine phosphate. 3-Amino-2-oxopropyl phosphate + 1-Deoxy-D-xylulose 5-phosphate <=> Pyridoxine phosphate + Orthophosphate + 2 H2O (R05838, EC 2.6.99.2). Catalysed by pyridoxine 5-phosphate synthase: pdxJ (MRBBS_2648).
7. Pyridoxine phosphate => Pyridoxal phosphate. Pyridoxine phosphate + Oxygen <=> Hydrogen peroxide + Pyridoxal phosphate (R00278, EC 1.4.3.5). Catalysed by pyridoxamine 5'-phosphate oxidase: pdxH (MRBBS_0178).

NAD biosynthesis, aspartate => quinolinate => NAD (module M00115, complete in this genome):
1. L-Aspartate => Iminoaspartate. L-Aspartate + Oxygen <=> Iminoaspartate + Hydrogen peroxide (R00481, EC 1.4.3.16). Catalysed by L-aspartate oxidase: nadB (MRBBS_2660).
2. Iminoaspartate => Quinolinate. Quinolinate + 2 H2O + Orthophosphate <=> Iminoaspartate + Glycerone phosphate (R04292, EC 2.5.1.72). Catalysed by quinolinate synthase: nadA (MRBBS_2306).
3. Quinolinate => Nicotinate D-ribonucleotide. Nicotinate D-ribonucleotide + Diphosphate + CO2 <=> Quinolinate + 5-Phospho-alpha-D-ribose 1-diphosphate (R03348, EC 2.4.2.19). Catalysed by nicotinate-nucleotide pyrophosphorylase (carboxylating): nadC (MRBBS_1463).
4. Nicotinate D-ribonucleotide => Deamino-NAD+. ATP + Nicotinate D-ribonucleotide <=> Diphosphate + Deamino-NAD+ (R03005, EC 2.7.7.18). Catalysed by nicotinate-nucleotide adenylyltransferase: nadD (MRBBS_0802).
5. Deamino-NAD+ => NAD+. ATP + Deamino-NAD+ + Ammonia <=> AMP + Diphosphate + NAD+ (R00189, EC 6.3.1.5). Catalysed by NAD+ synthase: nadE (MRBBS_0406). Alternatively: ATP + Deamino-NAD+ + L-Glutamine + H2O <=> AMP + Diphosphate + NAD+ + L-Glutamate (R00257, EC 6.3.5.1). Catalysed by NAD+ synthase (glutamine-hydrolysing): nadE (MRBBS_0735).

Pyrimidine ribonucleotide biosynthesis, UMP => UDP/UTP,CDP/CTP (module M00052, complete in this genome):
1. UMP <=> UDP. ATP + UMP <=> ADP + UDP (R00158, EC 2.7.4.22). Catalysed by uridylate kinase: pyrH (MRBBS_1156).
2. UDP <=> UTP. ATP + UDP <=> ADP + UTP (R00156, EC 2.7.4.6). Catalysed by nucleoside-diphosphate kinase: ndk (MRBBS_1674).
3. UTP => CTP. ATP + UTP + Ammonia <=> ADP + Orthophosphate + CTP (R00571, EC 6.3.4.2). Catalysed by CTP synthase: pyrG (MRBBS_1429). Alternatively: ATP + UTP + L-Glutamine + H2O <=> ADP + Orthophosphate + CTP + L-Glutamate (R00573, EC 6.3.4.2). Catalysed by CTP synthase: pyrG.
4. CTP <=> CDP. ATP + CDP <=> ADP + CTP (R00570, EC 2.7.4.6). Catalysed by nucleoside-diphosphate kinase: ndk.

Coenzyme A biosynthesis, pantothenate => CoA (module M00120, complete in this genome):
1. Pantothenate => D-4'-Phosphopantothenate. ATP + Pantothenate <=> ADP + D-4'-Phosphopantothenate (R03018, EC 2.7.1.33). Catalysed by type III pantothenate kinase: coaX (MRBBS_0596).
2. D-4'-Phosphopantothenate => (R)-4'-Phosphopantothenoyl-L-cysteine. CTP + D-4'-Phosphopantothenate + L-Cysteine <=> CMP + Diphosphate + (R)-4'-Phosphopantothenoyl-L-cysteine (R04231, EC 6.3.2.5). Catalysed by phosphopantothenoylcysteine decarboxylase / phosphopantothenate---cysteine ligase: coaBC (MRBBS_3557).
3. (R)-4'-Phosphopantothenoyl-L-cysteine => Pantetheine 4'-phosphate. (R)-4'-Phosphopantothenoyl-L-cysteine <=> Pantetheine 4'-phosphate + CO2 (R03269, EC 4.1.1.36). Catalysed by phosphopantothenoylcysteine decarboxylase / phosphopantothenate---cysteine ligase: coaBC.
4. Pantetheine 4'-phosphate => Dephospho-CoA. ATP + Pantetheine 4'-phosphate <=> Diphosphate + Dephospho-CoA (R03035, EC 2.7.7.3). Catalysed by pantetheine-phosphate adenylyltransferase: coaD (MRBBS_3575).
5. Dephospho-CoA => CoA. ATP + Dephospho-CoA <=> ADP + CoA (R00130, EC 2.7.1.24). Catalysed by dephospho-CoA kinase: coaE (MRBBS_0878).

Biotin biosynthesis, pimeloyl-ACP/CoA => biotin (module M00123, complete in this genome):
1. Pimeloyl-[acyl-carrier protein] => 8-Amino-7-oxononanoate. Pimeloyl-[acyl-carrier protein] + L-Alanine <=> 8-Amino-7-oxononanoate + Acyl-carrier protein + CO2 (R10124, EC 2.3.1.47). Catalysed by 8-amino-7-oxononanoate synthase: bioF (MRBBS_2740).
2. New starting compound: Pimeloyl-CoA => 8-Amino-7-oxononanoate. Pimeloyl-CoA + L-Alanine <=> 8-Amino-7-oxononanoate + CoA + CO2 (R03210, EC 2.3.1.47). Catalysed by 8-amino-7-oxononanoate synthase: bioF.
3. 8-Amino-7-oxononanoate => 7,8-Diaminononanoate. S-Adenosyl-L-methionine + 8-Amino-7-oxononanoate <=> S-Adenosyl-4-methylthio-2-oxobutanoate + 7,8-Diaminononanoate (R03231, EC 2.6.1.62). Catalysed by adenosylmethionine---8-amino-7-oxononanoate aminotransferase: bioA (MRBBS_3108).
4. 7,8-Diaminononanoate => Dethiobiotin. ATP + 7,8-Diaminononanoate + CO2 <=> ADP + Orthophosphate + Dethiobiotin (R03182, EC 6.3.3.3). Catalysed by dethiobiotin synthetase: bioD (MRBBS_2736).
5. Dethiobiotin => Biotin. Dethiobiotin + Sulfur donor + 2 S-Adenosyl-L-methionine + 2 e- + 2 H+ <=> Biotin + 2 L-Methionine + 2 5'-Deoxyadenosine (R01078, EC 2.8.1.6). Catalysed by biotin synthase: bioB (MRBBS_2741).

Molybdenum cofactor biosynthesis, GTP => molybdenum cofactor (module M00880, complete in this genome):
1. GTP => (8S)-3',8-Cyclo-7,8-dihydroguanosine 5'-triphosphate. GTP + S-Adenosyl-L-methionine + Reduced acceptor <=> (8S)-3',8-Cyclo-7,8-dihydroguanosine 5'-triphosphate + 5'-Deoxyadenosine + L-Methionine + Acceptor (R09394, EC 4.1.99.22). Catalysed by GTP 3',8-cyclase: moaA (MRBBS_3124).
2. (8S)-3',8-Cyclo-7,8-dihydroguanosine 5'-triphosphate => Precursor Z. (8S)-3',8-Cyclo-7,8-dihydroguanosine 5'-triphosphate + H2O <=> Precursor Z + Diphosphate (R11372, EC 4.6.1.17). Catalysed by cyclic pyranopterin monophosphate synthase: moaC (MRBBS_0785).
3. Precursor Z => Molybdopterin. Precursor Z + 2 Thiocarboxy-[sulfur-carrier protein] <=> Molybdopterin + 2 Sulfur-carrier protein (R09395, EC 2.8.1.12). Catalysed by molybdopterin synthase catalytic subunit: moaE (MRBBS_0491).
4. Molybdopterin => Adenylated molybdopterin. ATP + Molybdopterin <=> Diphosphate + Adenylated molybdopterin (R09726, EC 2.7.7.75). Catalysed by molybdopterin adenylyltransferase: moaB (MRBBS_0494).
